mgen (cdanielmachado/carveme): Cofactor and Prosthetic Group Metabolism
Organism: Mycoplasmoides genitalium G37
7 reactions and 6 genes.
The model file names no subsystems; reactions are grouped by the subsystem or pathway that their identifiers have in BiGG, VMH, KEGG or MetaCyc, so a group may be only a fragment of its pathway.

- ATP + GTP → AMP + Guanosine 3'-diphosphate 5'-triphosphate + H+ in the cytosol. ATP:GTP 3'-diphosphotransferase (EC 2.7.6.5), encoded by MG278.
- ATP + H+ + Lipoate → Lipoyl-AMP + Diphosphate in the cytosol. Lipoate-ATP adenylate transferase, encoded by MG270.
- ATP + Nicotinamide adenine dinucleotide → ADP + Nicotinamide adenine dinucleotide phosphate + H+ in the cytosol. NAD kinase, encoded by MG128.
- Nicotinate D-ribonucleoside + Phosphate ⇌ Nicotinate + Alpha-D-Ribose 1-phosphate + H+ in the cytosol. Nucleotide phosphatase, encoded by MG049.
- Phosphate + N Ribosylnicotinamide ⇌ Nicotinamide + Alpha-D-Ribose 1-phosphate + H+ in the cytosol. Purine-nucleoside phosphorylase, encoded by MG049.
- ATP + Riboflavin C17H20N4O6 → ADP + FMN C17H19N4O9P + H+ in the cytosol. Riboflavin kinase, encoded by MG145.
- Hydrogen peroxide + Reduced thioredoxin → 2 H2O + Oxidized thioredoxin in the cytosol. Hydrogen peroxide reductase (thioredoxin) (EC 1.11.1.15, 1.11.1.16), encoded by MG124.

Genes: MG278, MG270, MG128, MG049, MG145, MG124